One subsystem of MAGs_co_9042 (ParkinsonLab/ChickenGIT_modeling), a genome-scale metabolic model of an organism or community that the file does not name: 23 reactions and 2 genes.

1. 2,5-dioxopentanoate:NADP+ 5-oxidoreductase, EC 1.2.1.3, 1.1.1.70
   H2O + NADP + 2,5-Dioxopentanoate <-> 2 H+ + NADPH + 2-Oxoglutarate  (cytosol)
   Genes: MAGs_co_9042_fna3_24982_23687 or MAGs_co_9042_fna4_60692_59277
   KEGG R00264; MetaNetX MNXR106443

2. Acetaldehyde:NAD+ oxidoreductase, EC 1.2.1.3, 1.1.1.70
   H2O + NAD + Acetaldehyde -> 2 H+ + NADH + Acetate  (cytosol)
   Genes: MAGs_co_9042_fna3_24982_23687 or MAGs_co_9042_fna4_60692_59277
   KEGG R00710; MetaNetX MNXR95749

3. 3-aminopropanal:NAD+ oxidoreductase, EC 1.2.1.3, 1.1.1.70
   2 H+ + NADH + beta-Alanine <-> H2O + NAD + 3-Aminopropanal  (cytosol)
   Genes: MAGs_co_9042_fna3_24982_23687 or MAGs_co_9042_fna4_60692_59277
   KEGG R00904; MetaNetX MNXR95748

4. D-Glyceraldehyde:NAD+ oxidoreductase, EC 1.2.1.3, 1.1.1.70
   H2O + NAD + D-Glyceraldehyde -> 2 H+ + NADH + Glycerate  (cytosol)
   Genes: MAGs_co_9042_fna3_24982_23687 or MAGs_co_9042_fna4_60692_59277
   KEGG R01752; MetaNetX MNXR100310

5. 4-Aminobutyraldehyde:NAD+ oxidoreductase, EC 1.2.1.3, 1.1.1.70
   H2O + NADP + 4-Aminobutanal -> 2 H+ + NADPH + GABA  (cytosol)
   Genes: MAGs_co_9042_fna3_24982_23687 or MAGs_co_9042_fna4_60692_59277
   KEGG R01986; MetaNetX MNXR94991

6. 4-aminobutanal:NAD+ 1-oxidoreductase, EC 1.2.1.3, 1.1.1.70
   H2O + NAD + 4-Aminobutanal -> 2 H+ + NADH + GABA  (cytosol)
   Genes: MAGs_co_9042_fna3_24982_23687 or MAGs_co_9042_fna4_60692_59277
   KEGG R02549; MetaNetX MNXR95191

7. Indole-3-acetaldehyde:NAD+ oxidoreductase, EC 1.2.1.3, 1.1.1.70
   H2O + NAD + Indoleacetaldehyde <-> 2 H+ + NADH + Indoleacetate  (cytosol)
   Genes: MAGs_co_9042_fna3_24982_23687 or MAGs_co_9042_fna4_60692_59277
   KEGG R02678; MetaNetX MNXR95744

8. 2-Propyn-1-al:NAD+ oxidoreductase, EC 1.2.1.3, 1.1.1.70
   H2O + NAD + 2-Propyn-1-al <-> 2 H+ + NADH + Propynoate  (cytosol)
   Genes: MAGs_co_9042_fna3_24982_23687 or MAGs_co_9042_fna4_60692_59277
   KEGG R02940; MetaNetX MNXR107839

9. D-Glucuronolactone:NAD+ oxidoreductase, EC 1.2.1.3, 1.1.1.70
   2 H2O + NAD + Glucurone -> 3 H+ + NADH + D-Glucarate  (cytosol)
   Genes: MAGs_co_9042_fna3_24982_23687 or MAGs_co_9042_fna4_60692_59277
   KEGG R02957; MetaNetX MNXR95753

10. 4-Trimethylammoniobutanal:NAD+ 1-oxidoreductase, EC 1.2.1.3, 1.1.1.70
   H2O + NAD + 4-Trimethylammoniobutanal <-> 2 H+ + NADH + gamma-butyrobetaine  (cytosol)
   Genes: MAGs_co_9042_fna3_24982_23687 or MAGs_co_9042_fna4_60692_59277
   KEGG R03283; MetaNetX MNXR108074

11. 3,4-Dihydroxyphenylacetaldehyde:NAD+ oxidoreductase, EC 1.2.1.3, 1.1.1.70
   H2O + NAD + Protocatechuatealdehyde <-> 2 H+ + NADH + Homoprotocatechuate  (cytosol)
   Genes: MAGs_co_9042_fna3_24982_23687 or MAGs_co_9042_fna4_60692_59277
   KEGG R03300; MetaNetX MNXR94831

12. (S)-Methylmalonate semialdehyde:NAD+ oxidoreductase, EC 1.2.1.3, 1.1.1.70
   H2O + NAD + 3-Oxo-2-methylpropanoate <-> 2 H+ + NADH + Methylmalonate  (cytosol)
   Genes: MAGs_co_9042_fna3_24982_23687 or MAGs_co_9042_fna4_60692_59277

13. Imidazole acetaldehyde:NAD+ oxidoreductase, EC 1.2.1.3, 1.1.1.70
   H2O + NAD + Imidazole acetaldehyde <-> 2 H+ + NADH + 4-Imidazoleacetate  (cytosol)
   Genes: MAGs_co_9042_fna3_24982_23687 or MAGs_co_9042_fna4_60692_59277
   KEGG R04065; MetaNetX MNXR95745

14. 3alpha,7alpha-Dihydroxy-5beta-cholestan-26-al:NAD+ oxidoreductase, EC 1.2.1.3, 1.1.1.70
   H2O + NAD + 3alpha,7alpha-Dihydroxy-5beta-cholestan-26-al <-> 2 H+ + NADH + 3alpha,7alpha-Dihydroxy-5beta-cholestanate  (cytosol)
   Genes: MAGs_co_9042_fna3_24982_23687 or MAGs_co_9042_fna4_60692_59277
   KEGG R04506; MetaNetX MNXR108934

15. 3,4-Dihydroxymandelaldehyde:NAD+ oxidoreductase, EC 1.2.1.3, 1.1.1.70
   H2O + NAD + 3,4-Dihydroxymandelaldehyde <-> 2 H+ + NADH + Dihydroxymandelic acid  (cytosol)
   Genes: MAGs_co_9042_fna3_24982_23687 or MAGs_co_9042_fna4_60692_59277
   KEGG R04882; MetaNetX MNXR109188

16. 3-Methoxy-4-hydroxyphenylglycolaldehyde:NAD+ oxidoreductase, EC 1.2.1.3, 1.1.1.70
   H2O + NAD + 3-Methoxy-4-hydroxyphenylglycolaldehyde <-> 2 H+ + NADH + Vanillylmandelic acid  (cytosol)
   Genes: MAGs_co_9042_fna3_24982_23687 or MAGs_co_9042_fna4_60692_59277
   KEGG R04891; MetaNetX MNXR109196

17. 5-Hydroxyindoleacetaldehyde:NAD+ oxidoreductase, EC 1.2.1.3, 1.1.1.70
   H2O + NAD + 5-Hydroxyindoleacetaldehyde <-> 2 H+ + NADH + 5-Hydroxyindoleacetate  (cytosol)
   Genes: MAGs_co_9042_fna3_24982_23687 or MAGs_co_9042_fna4_60692_59277
   KEGG R04903; MetaNetX MNXR109205

18. N4-Acetylaminobutanal:NAD+ oxidoreductase, EC 1.2.1.3, 1.1.1.70
   H2O + NAD + N4-Acetylaminobutanal <-> 2 H+ + NADH + 4-Acetamidobutanoate  (cytosol)
   Genes: MAGs_co_9042_fna3_24982_23687 or MAGs_co_9042_fna4_60692_59277
   KEGG R05050; MetaNetX MNXR101805

19. Chloroacetaldehyde:NAD+ oxidoreductase, EC 1.2.1.3, 1.1.1.70
   H2O + NAD + 2-Chloroethanal <-> 2 H+ + NADH + Chloroacetic acid  (cytosol)
   Genes: MAGs_co_9042_fna3_24982_23687 or MAGs_co_9042_fna4_60692_59277
   KEGG R05286; MetaNetX MNXR109457

20. Aldehyde:NAD+ oxidoreductase, EC 1.2.1.3, 1.1.1.70
   H2O + NAD + Perillaldehyde <-> 2 H+ + NADH + Perillic acid  (cytosol)
   Genes: MAGs_co_9042_fna3_24982_23687 or MAGs_co_9042_fna4_60692_59277
   KEGG R06366; MetaNetX MNXR110183

21. 1-octanal dehydrogenase (NAD+), EC 1.2.1.3, 1.1.1.70
   H2O + NAD + octanal <-> 2 H+ + NADH + octanoate  (cytosol)
   Genes: MAGs_co_9042_fna3_24982_23687 or MAGs_co_9042_fna4_60692_59277
   MetaNetX MNXR95760

22. fatty aldehyde dehydrogenase, EC 1.2.1.3, 1.1.1.70
   H2O + NAD + 1-Octanal <-> 2 H+ + NADH + octanoate  (cytosol)
   Genes: MAGs_co_9042_fna3_24982_23687 or MAGs_co_9042_fna4_60692_59277

23. 3-Butyn-1-al:NAD+ oxidoreductase, EC 1.2.1.3, 1.1.1.70
   H2O + NAD + 3-Butyn-1-al <-> 2 H+ + NADH + 3-Butynoate  (cytosol)
   Genes: MAGs_co_9042_fna3_24982_23687 or MAGs_co_9042_fna4_60692_59277

Subsystem: hypotaurine degradation